Pathway: Metabolic pathways - Fructilactobacillus sanfranciscensis (part 1 of 3)
KEGG pathway lsn01100
Organism: Fructilactobacillus sanfranciscensis (Prokaryotes > Bacteria > Bacilli > Fructilactobacillus)
Genes are placed on KEGG's reference pathway by orthology. The organism may not use every step.
Class: Pathway map

Fatty acid biosynthesis, elongation (module M00083, complete in this genome):
1. Acetyl-[acyl-carrier protein] + Malonyl-[acyl-carrier protein] <=> Acetoacetyl-[acp]. Acetyl-[acyl-carrier protein] + Malonyl-[acyl-carrier protein] <=> Acetoacetyl-[acp] + CO2 + Acyl-carrier protein (R04355, EC 2.3.1.179). Catalysed by 3-oxoacyl-[acyl-carrier-protein] synthase II: fabF (LSA_11960).
2. Acetoacetyl-[acp] <=> (3R)-3-Hydroxybutanoyl-[acyl-carrier protein]. (3R)-3-Hydroxybutanoyl-[acyl-carrier protein] + NADP+ <=> Acetoacetyl-[acp] + NADPH + H+ (R04533, EC 1.1.1.100). Catalysed by 3-oxoacyl-[acyl-carrier protein] reductase: clkR27 (LSA_11970).
3. (3R)-3-Hydroxybutanoyl-[acyl-carrier protein] <=> But-2-enoyl-[acyl-carrier protein]. (3R)-3-Hydroxybutanoyl-[acyl-carrier protein] <=> But-2-enoyl-[acyl-carrier protein] + H2O (R04428, EC 4.2.1.59). Catalysed by 3-hydroxyacyl-[acyl-carrier-protein] dehydratase: fabZ (LSA_11940), fabZ (LSA_12010).
4. But-2-enoyl-[acyl-carrier protein] <=> Butyryl-[acp]. Butyryl-[acp] + NAD+ <=> But-2-enoyl-[acyl-carrier protein] + NADH + H+ (R04429, EC 1.3.1.9). Catalysed by enoyl-[acyl-carrier protein] reductase I: fabI (LSA_11900). Alternatively: Butyryl-[acp] + NADP+ <=> But-2-enoyl-[acyl-carrier protein] + NADPH + H+ (R04430, EC 1.3.1.10). Catalysed by enoyl-[acyl-carrier protein] reductase I: fabI.
5. Butyryl-[acp] + Malonyl-[acyl-carrier protein] <=> 3-Oxohexanoyl-[acp]. Butyryl-[acp] + Malonyl-[acyl-carrier protein] <=> 3-Oxohexanoyl-[acp] + CO2 + Acyl-carrier protein (R04952, EC 2.3.1.179). Catalysed by 3-oxoacyl-[acyl-carrier-protein] synthase II: fabF.
6. 3-Oxohexanoyl-[acp] <=> (3R)-3-Hydroxyhexanoyl-[acyl-carrier protein]. (3R)-3-Hydroxyhexanoyl-[acyl-carrier protein] + NADP+ <=> 3-Oxohexanoyl-[acp] + NADPH + H+ (R04953, EC 1.1.1.100). Catalysed by 3-oxoacyl-[acyl-carrier protein] reductase: clkR27.
7. (3R)-3-Hydroxyhexanoyl-[acyl-carrier protein] <=> trans-Hex-2-enoyl-[acp]. (3R)-3-Hydroxyhexanoyl-[acyl-carrier protein] <=> trans-Hex-2-enoyl-[acp] + H2O (R04954, EC 4.2.1.59). Catalysed by 3-hydroxyacyl-[acyl-carrier-protein] dehydratase: fabZ.
8. trans-Hex-2-enoyl-[acp] <=> Hexanoyl-[acp]. Hexanoyl-[acp] + NAD+ <=> trans-Hex-2-enoyl-[acp] + NADH + H+ (R04955, EC 1.3.1.9). Catalysed by enoyl-[acyl-carrier protein] reductase I: fabI. Alternatively: Hexanoyl-[acp] + NADP+ <=> trans-Hex-2-enoyl-[acp] + NADPH + H+ (R04956, EC 1.3.1.10). Catalysed by enoyl-[acyl-carrier protein] reductase I: fabI.
9. Hexanoyl-[acp] + Malonyl-[acyl-carrier protein] <=> 3-Oxooctanoyl-[acp]. Hexanoyl-[acp] + Malonyl-[acyl-carrier protein] <=> 3-Oxooctanoyl-[acp] + CO2 + Acyl-carrier protein (R04957, EC 2.3.1.179). Catalysed by 3-oxoacyl-[acyl-carrier-protein] synthase II: fabF.
10. 3-Oxooctanoyl-[acp] <=> (3R)-3-Hydroxyoctanoyl-[acyl-carrier protein]. (3R)-3-Hydroxyoctanoyl-[acyl-carrier protein] + NADP+ <=> 3-Oxooctanoyl-[acp] + NADPH + H+ (R04536, EC 1.1.1.100). Catalysed by 3-oxoacyl-[acyl-carrier protein] reductase: clkR27.
11. (3R)-3-Hydroxyoctanoyl-[acyl-carrier protein] <=> trans-Oct-2-enoyl-[acp]. (3R)-3-Hydroxyoctanoyl-[acyl-carrier protein] <=> trans-Oct-2-enoyl-[acp] + H2O (R04537, EC 4.2.1.59). Catalysed by 3-hydroxyacyl-[acyl-carrier-protein] dehydratase: fabZ.
12. trans-Oct-2-enoyl-[acp] <=> Octanoyl-[acp]. Octanoyl-[acp] + NAD+ <=> trans-Oct-2-enoyl-[acp] + NADH + H+ (R04958, EC 1.3.1.9). Catalysed by enoyl-[acyl-carrier protein] reductase I: fabI. Alternatively: Octanoyl-[acp] + NADP+ <=> trans-Oct-2-enoyl-[acp] + NADPH + H+ (R04959, EC 1.3.1.10). Catalysed by enoyl-[acyl-carrier protein] reductase I: fabI.
13. Octanoyl-[acp] + Malonyl-[acyl-carrier protein] <=> 3-Oxodecanoyl-[acp]. Octanoyl-[acp] + Malonyl-[acyl-carrier protein] <=> 3-Oxodecanoyl-[acp] + CO2 + Acyl-carrier protein (R04960, EC 2.3.1.179). Catalysed by 3-oxoacyl-[acyl-carrier-protein] synthase II: fabF.
14. 3-Oxodecanoyl-[acp] <=> (3R)-3-Hydroxydecanoyl-[acyl-carrier protein]. (3R)-3-Hydroxydecanoyl-[acyl-carrier protein] + NADP+ <=> 3-Oxodecanoyl-[acp] + NADPH (R04534, EC 1.1.1.100). Catalysed by 3-oxoacyl-[acyl-carrier protein] reductase: clkR27.
15. (3R)-3-Hydroxydecanoyl-[acyl-carrier protein] <=> trans-Dec-2-enoyl-[acp]. (3R)-3-Hydroxydecanoyl-[acyl-carrier protein] <=> trans-Dec-2-enoyl-[acp] + H2O (R04535, EC 4.2.1.59). Catalysed by 3-hydroxyacyl-[acyl-carrier-protein] dehydratase: fabZ.
16. trans-Dec-2-enoyl-[acp] <=> Decanoyl-[acp]. Decanoyl-[acp] + NAD+ <=> trans-Dec-2-enoyl-[acp] + NADH + H+ (R04961, EC 1.3.1.9). Catalysed by enoyl-[acyl-carrier protein] reductase I: fabI. Alternatively: Decanoyl-[acp] + NADP+ <=> trans-Dec-2-enoyl-[acp] + NADPH + H+ (R04962, EC 1.3.1.10). Catalysed by enoyl-[acyl-carrier protein] reductase I: fabI.
17. Decanoyl-[acp] + Malonyl-[acyl-carrier protein] <=> 3-Oxododecanoyl-[acp]. Decanoyl-[acp] + Malonyl-[acyl-carrier protein] <=> 3-Oxododecanoyl-[acp] + CO2 + Acyl-carrier protein (R04963, EC 2.3.1.179). Catalysed by 3-oxoacyl-[acyl-carrier-protein] synthase II: fabF.
18. 3-Oxododecanoyl-[acp] <=> (3R)-3-Hydroxydodecanoyl-[acyl-carrier protein]. (3R)-3-Hydroxydodecanoyl-[acyl-carrier protein] + NADP+ <=> 3-Oxododecanoyl-[acp] + NADPH + H+ (R04964, EC 1.1.1.100). Catalysed by 3-oxoacyl-[acyl-carrier protein] reductase: clkR27.
19. (3R)-3-Hydroxydodecanoyl-[acyl-carrier protein] <=> trans-Dodec-2-enoyl-[acp]. (3R)-3-Hydroxydodecanoyl-[acyl-carrier protein] <=> trans-Dodec-2-enoyl-[acp] + H2O (R04965, EC 4.2.1.59). Catalysed by 3-hydroxyacyl-[acyl-carrier-protein] dehydratase: fabZ.
20. trans-Dodec-2-enoyl-[acp] <=> Dodecanoyl-[acyl-carrier protein]. Dodecanoyl-[acyl-carrier protein] + NAD+ <=> trans-Dodec-2-enoyl-[acp] + NADH + H+ (R04724, EC 1.3.1.9). Catalysed by enoyl-[acyl-carrier protein] reductase I: fabI. Alternatively: Dodecanoyl-[acyl-carrier protein] + NADP+ <=> trans-Dodec-2-enoyl-[acp] + NADPH + H+ (R04725, EC 1.3.1.10). Catalysed by enoyl-[acyl-carrier protein] reductase I: fabI.
21. Dodecanoyl-[acyl-carrier protein] + Malonyl-[acyl-carrier protein] <=> 3-Oxotetradecanoyl-[acp]. Dodecanoyl-[acyl-carrier protein] + Malonyl-[acyl-carrier protein] <=> 3-Oxotetradecanoyl-[acp] + CO2 + Acyl-carrier protein (R04726, EC 2.3.1.179). Catalysed by 3-oxoacyl-[acyl-carrier-protein] synthase II: fabF.
22. 3-Oxotetradecanoyl-[acp] <=> (3R)-3-Hydroxytetradecanoyl-[acyl-carrier protein]. (3R)-3-Hydroxytetradecanoyl-[acyl-carrier protein] + NADP+ <=> 3-Oxotetradecanoyl-[acp] + NADPH + H+ (R04566, EC 1.1.1.100). Catalysed by 3-oxoacyl-[acyl-carrier protein] reductase: clkR27.
23. (3R)-3-Hydroxytetradecanoyl-[acyl-carrier protein] <=> trans-Tetradec-2-enoyl-[acp]. (3R)-3-Hydroxytetradecanoyl-[acyl-carrier protein] <=> trans-Tetradec-2-enoyl-[acp] + H2O (R04568, EC 4.2.1.59). Catalysed by 3-hydroxyacyl-[acyl-carrier-protein] dehydratase: fabZ.
24. trans-Tetradec-2-enoyl-[acp] <=> Tetradecanoyl-[acp]. Tetradecanoyl-[acp] + NAD+ <=> trans-Tetradec-2-enoyl-[acp] + NADH + H+ (R04966, EC 1.3.1.9). Catalysed by enoyl-[acyl-carrier protein] reductase I: fabI. Alternatively: Tetradecanoyl-[acp] + NADP+ <=> trans-Tetradec-2-enoyl-[acp] + NADPH + H+ (R04967, EC 1.3.1.10). Catalysed by enoyl-[acyl-carrier protein] reductase I: fabI.
25. Tetradecanoyl-[acp] + Malonyl-[acyl-carrier protein] <=> 3-Oxohexadecanoyl-[acp]. Tetradecanoyl-[acp] + Malonyl-[acyl-carrier protein] <=> 3-Oxohexadecanoyl-[acp] + CO2 + Acyl-carrier protein (R04968, EC 2.3.1.179). Catalysed by 3-oxoacyl-[acyl-carrier-protein] synthase II: fabF.
26. 3-Oxohexadecanoyl-[acp] <=> (3R)-3-Hydroxypalmitoyl-[acyl-carrier protein]. (3R)-3-Hydroxypalmitoyl-[acyl-carrier protein] + NADP+ <=> 3-Oxohexadecanoyl-[acp] + NADPH + H+ (R04543, EC 1.1.1.100). Catalysed by 3-oxoacyl-[acyl-carrier protein] reductase: clkR27.
27. (3R)-3-Hydroxypalmitoyl-[acyl-carrier protein] <=> trans-Hexadec-2-enoyl-[acp]. (3R)-3-Hydroxypalmitoyl-[acyl-carrier protein] <=> trans-Hexadec-2-enoyl-[acp] + H2O (R04544, EC 4.2.1.59). Catalysed by 3-hydroxyacyl-[acyl-carrier-protein] dehydratase: fabZ.
28. trans-Hexadec-2-enoyl-[acp] <=> Hexadecanoyl-[acp]. Hexadecanoyl-[acp] + NAD+ <=> trans-Hexadec-2-enoyl-[acp] + NADH + H+ (R04969, EC 1.3.1.9). Catalysed by enoyl-[acyl-carrier protein] reductase I: fabI. Alternatively: Hexadecanoyl-[acp] + NADP+ <=> trans-Hexadec-2-enoyl-[acp] + NADPH + H+ (R04970, EC 1.3.1.10). Catalysed by enoyl-[acyl-carrier protein] reductase I: fabI.

Lysine biosynthesis, acetyl-DAP pathway, aspartate => lysine (module M00525, complete in this genome):
1. L-Aspartate <=> 4-Phospho-L-aspartate. ATP + L-Aspartate <=> ADP + 4-Phospho-L-aspartate (R00480, EC 2.7.2.4). Catalysed by aspartate kinase: yclM (LSA_00430).
2. 4-Phospho-L-aspartate <=> L-Aspartate 4-semialdehyde. L-Aspartate 4-semialdehyde + Orthophosphate + NADP+ <=> 4-Phospho-L-aspartate + NADPH + H+ (R02291, EC 1.2.1.11). Catalysed by aspartate-semialdehyde dehydrogenase: asd (LSA_00490).
3. L-Aspartate 4-semialdehyde <=> (2S,4S)-4-Hydroxy-2,3,4,5-tetrahydrodipicolinate. L-Aspartate 4-semialdehyde + Pyruvate <=> (2S,4S)-4-Hydroxy-2,3,4,5-tetrahydrodipicolinate + H2O (R10147, EC 4.3.3.7). Catalysed by 4-hydroxy-tetrahydrodipicolinate synthase: dapA (LSA_00470).
4. (2S,4S)-4-Hydroxy-2,3,4,5-tetrahydrodipicolinate <=> 2,3,4,5-Tetrahydrodipicolinate. 2,3,4,5-Tetrahydrodipicolinate + NAD+ + H2O <=> (2S,4S)-4-Hydroxy-2,3,4,5-tetrahydrodipicolinate + NADH + H+ (R04198, EC 1.17.1.8). Catalysed by 4-hydroxy-tetrahydrodipicolinate reductase: dapB (LSA_00480). Alternatively: 2,3,4,5-Tetrahydrodipicolinate + NADP+ + H2O <=> (2S,4S)-4-Hydroxy-2,3,4,5-tetrahydrodipicolinate + NADPH + H+ (R04199, EC 1.17.1.8). Catalysed by 4-hydroxy-tetrahydrodipicolinate reductase: dapB.
5. 2,3,4,5-Tetrahydrodipicolinate <=> N-Acetyl-L-2-amino-6-oxopimelate. 2,3,4,5-Tetrahydrodipicolinate + Acetyl-CoA + H2O <=> N-Acetyl-L-2-amino-6-oxopimelate + CoA (R04364, EC 2.3.1.89). Catalysed by tetrahydrodipicolinate N-acetyltransferase: dapH (LSA_00450).
6. N-Acetyl-L-2-amino-6-oxopimelate <=> N6-Acetyl-LL-2,6-diaminoheptanedioate. N6-Acetyl-LL-2,6-diaminoheptanedioate + 2-Oxoglutarate <=> N-Acetyl-L-2-amino-6-oxopimelate + L-Glutamate (R04467, EC 2.6.1.-). Catalysed by aminotransferase: patA (LSA_00870), patA (LSA_08580).
7. N6-Acetyl-LL-2,6-diaminoheptanedioate <=> LL-2,6-Diaminoheptanedioate. N6-Acetyl-LL-2,6-diaminoheptanedioate + H2O <=> Acetate + LL-2,6-Diaminoheptanedioate (R02733, EC 3.5.1.47). Catalysed by N-acetyldiaminopimelate deacetylase: dapL (LSA_00460).
8. LL-2,6-Diaminoheptanedioate <=> meso-2,6-Diaminoheptanedioate (R02735, EC 5.1.1.7). Catalysed by diaminopimelate epimerase: dapF (LSA_00420).
9. meso-2,6-Diaminoheptanedioate <=> L-Lysine. meso-2,6-Diaminoheptanedioate <=> L-Lysine + CO2 (R00451, EC 4.1.1.20). Catalysed by diaminopimelate decarboxylase: lysA (LSA_00440).

UDP-MurNAc biosynthesis, Fru-6P => UDP-MurNAc (module M00995, complete in this genome):
1. D-Fructose 6-phosphate <=> D-Glucosamine 6-phosphate. L-Glutamine + D-Fructose 6-phosphate <=> L-Glutamate + D-Glucosamine 6-phosphate (R00768, EC 2.6.1.16). Catalysed by glutamine---fructose-6-phosphate transaminase (isomerizing): glmS (LSA_05480).
2. D-Glucosamine 6-phosphate <=> alpha-D-Glucosamine 1-phosphate. alpha-D-Glucosamine 1-phosphate <=> D-Glucosamine 6-phosphate (R02060, EC 5.4.2.10). Catalysed by phosphoglucosamine mutase: glmM (LSA_05460).
3. alpha-D-Glucosamine 1-phosphate <=> N-Acetyl-alpha-D-glucosamine 1-phosphate. Acetyl-CoA + alpha-D-Glucosamine 1-phosphate <=> CoA + N-Acetyl-alpha-D-glucosamine 1-phosphate (R05332, EC 2.3.1.157). Catalysed by bifunctional UDP-N-acetylglucosamine pyrophosphorylase / glucosamine-1-phosphate N-acetyltransferase: glmU (LSA_04040).
4. N-Acetyl-alpha-D-glucosamine 1-phosphate <=> UDP-N-acetyl-alpha-D-glucosamine. UTP + N-Acetyl-alpha-D-glucosamine 1-phosphate <=> Diphosphate + UDP-N-acetyl-alpha-D-glucosamine (R00416, EC 2.7.7.23). Catalysed by bifunctional UDP-N-acetylglucosamine pyrophosphorylase / glucosamine-1-phosphate N-acetyltransferase: glmU.
5. UDP-N-acetyl-alpha-D-glucosamine <=> UDP-N-acetyl-3-(1-carboxyvinyl)-D-glucosamine. Phosphoenolpyruvate + UDP-N-acetyl-alpha-D-glucosamine <=> UDP-N-acetyl-3-(1-carboxyvinyl)-D-glucosamine + Orthophosphate (R00660, EC 2.5.1.7). Catalysed by UDP-N-acetylglucosamine 1-carboxyvinyltransferase: murA2 (LSA_04110), murA1 (LSA_09370).
6. UDP-N-acetyl-3-(1-carboxyvinyl)-D-glucosamine <=> UDP-N-acetylmuramate. UDP-N-acetylmuramate + NAD+ <=> UDP-N-acetyl-3-(1-carboxyvinyl)-D-glucosamine + NADH + H+ (R03191, EC 1.3.1.98). Catalysed by UDP-N-acetylmuramate dehydrogenase: murB (LSA_05420). Alternatively: UDP-N-acetylmuramate + NADP+ <=> UDP-N-acetyl-3-(1-carboxyvinyl)-D-glucosamine + NADPH + H+ (R03192, EC 1.3.1.98). Catalysed by UDP-N-acetylmuramate dehydrogenase: murB.

Glycolysis, core module involving three-carbon compounds (module M00002, complete in this genome):
1. Glycerone phosphate <=> D-Glyceraldehyde 3-phosphate. D-Glyceraldehyde 3-phosphate <=> Glycerone phosphate (R01015, EC 5.3.1.1). Catalysed by triosephosphate isomerase (TIM): tpiA (LSA_05290).
2. D-Glyceraldehyde 3-phosphate <=> 3-Phospho-D-glyceroyl phosphate. D-Glyceraldehyde 3-phosphate + Orthophosphate + NAD+ <=> 3-Phospho-D-glyceroyl phosphate + NADH + H+ (R01061, EC 1.2.1.12). Catalysed by glyceraldehyde 3-phosphate dehydrogenase (phosphorylating): gap (LSA_05270).
3. 3-Phospho-D-glyceroyl phosphate <=> 3-Phospho-D-glycerate. ATP + 3-Phospho-D-glycerate <=> ADP + 3-Phospho-D-glyceroyl phosphate (R01512, EC 2.7.2.3). Catalysed by phosphoglycerate kinase: pgk (LSA_05280).
4. 3-Phospho-D-glycerate <=> 2-Phospho-D-glycerate. 2-Phospho-D-glycerate <=> 3-Phospho-D-glycerate (R01518, EC 5.4.2.11). Catalysed by 2,3-bisphosphoglycerate-dependent phosphoglycerate mutase: gpmA2 (LSA_03840), gpmA1 (LSA_04440).
5. 2-Phospho-D-glycerate <=> Phosphoenolpyruvate. 2-Phospho-D-glycerate <=> Phosphoenolpyruvate + H2O (R00658, EC 4.2.1.11). Catalysed by enolase 1/2/3: eno (LSA_05300).
6. Phosphoenolpyruvate <=> Pyruvate. ATP + Pyruvate <=> ADP + Phosphoenolpyruvate (R00200, EC 2.7.1.40). Catalysed by pyruvate kinase: pyk (LSA_07670).

Pentose phosphate pathway, oxidative phase, glucose-6P => ribulose-5P (module M00006, complete in this genome):
1. beta-D-Glucose 6-phosphate <=> D-Glucono-1,5-lactone 6-phosphate. beta-D-Glucose 6-phosphate + NADP+ <=> D-Glucono-1,5-lactone 6-phosphate + NADPH + H+ (R02736, EC 1.1.1.363, 1.1.1.49). Catalysed by glucose-6-phosphate 1-dehydrogenase: zwf (LSA_00670). Alternatively: beta-D-Glucose 6-phosphate + NAD+ <=> D-Glucono-1,5-lactone 6-phosphate + NADH + H+ (R10907, EC 1.1.1.363). Catalysed by glucose-6-phosphate 1-dehydrogenase: zwf.
2. D-Glucono-1,5-lactone 6-phosphate <=> 6-Phospho-D-gluconate. D-Glucono-1,5-lactone 6-phosphate + H2O <=> 6-Phospho-D-gluconate (R02035, EC 3.1.1.31). Catalysed by 6-phosphogluconolactonase: LSA_05510.
3. 6-Phospho-D-gluconate <=> D-Ribulose 5-phosphate. 6-Phospho-D-gluconate + NADP+ <=> D-Ribulose 5-phosphate + CO2 + NADPH + H+ (R01528, EC 1.1.1.44). Catalysed by 6-phosphogluconate dehydrogenase: gnd (LSA_00660). Alternatively: 6-Phospho-D-gluconate + NAD+ <=> D-Ribulose 5-phosphate + CO2 + NADH + H+ (R10221, EC 1.1.1.343). Catalysed by 6-phosphogluconate dehydrogenase: gnd.

Coenzyme A biosynthesis, pantothenate => CoA (module M00120, complete in this genome):
1. Pantothenate <=> D-4'-Phosphopantothenate. ATP + Pantothenate <=> ADP + D-4'-Phosphopantothenate (R03018, EC 2.7.1.33). Catalysed by type I pantothenate kinase: coaA (LSA_03270).
2. D-4'-Phosphopantothenate <=> (R)-4'-Phosphopantothenoyl-L-cysteine. CTP + D-4'-Phosphopantothenate + L-Cysteine <=> CMP + Diphosphate + (R)-4'-Phosphopantothenoyl-L-cysteine (R04231, EC 6.3.2.5). Catalysed by phosphopantothenoylcysteine decarboxylase / phosphopantothenate---cysteine ligase: coaBC (LSA_06650).
3. (R)-4'-Phosphopantothenoyl-L-cysteine <=> Pantetheine 4'-phosphate. (R)-4'-Phosphopantothenoyl-L-cysteine <=> Pantetheine 4'-phosphate + CO2 (R03269, EC 4.1.1.36). Catalysed by phosphopantothenoylcysteine decarboxylase / phosphopantothenate---cysteine ligase: coaBC.
4. Pantetheine 4'-phosphate <=> Dephospho-CoA. ATP + Pantetheine 4'-phosphate <=> Diphosphate + Dephospho-CoA (R03035, EC 2.7.7.3). Catalysed by pantetheine-phosphate adenylyltransferase: coaD (LSA_09810).
5. Dephospho-CoA <=> CoA. ATP + Dephospho-CoA <=> ADP + CoA (R00130, EC 2.7.1.24). Catalysed by dephospho-CoA kinase: LSA_06140.

C1-unit interconversion, prokaryotes (module M00140, complete in this genome):
1. Tetrahydrofolate <=> 5,10-Methylenetetrahydrofolate. 5,10-Methylenetetrahydrofolate + Glycine + H2O <=> Tetrahydrofolate + L-Serine (R00945, EC 2.1.2.1). Catalysed by glycine hydroxymethyltransferase: glyA (LSA_09480).
2. 5,10-Methylenetetrahydrofolate <=> 5,10-Methenyltetrahydrofolate. 5,10-Methylenetetrahydrofolate + NADP+ <=> 5,10-Methenyltetrahydrofolate + NADPH (R01220, EC 1.5.1.5). Catalysed by methylenetetrahydrofolate dehydrogenase (NADP+) / methenyltetrahydrofolate cyclohydrolase: folD (LSA_06570).
3. 5,10-Methenyltetrahydrofolate <=> 10-Formyltetrahydrofolate. 5,10-Methenyltetrahydrofolate + H2O <=> 10-Formyltetrahydrofolate + H+ (R01655, EC 3.5.4.9). Catalysed by methylenetetrahydrofolate dehydrogenase (NADP+) / methenyltetrahydrofolate cyclohydrolase: folD.
4. 10-Formyltetrahydrofolate <=> Tetrahydrofolate. Tetrahydrofolate + Formate + ATP <=> ADP + Orthophosphate + 10-Formyltetrahydrofolate (R00943, EC 6.3.4.3). Catalysed by formate--tetrahydrofolate ligase: fhs (LSA_05710).

Fatty acid biosynthesis, initiation (module M00082, complete in this genome):
1. Acetyl-CoA <=> Malonyl-CoA. ATP + Acetyl-CoA + HCO3- <=> ADP + Orthophosphate + Malonyl-CoA (R00742, EC 6.4.1.2). Catalysed by acetyl-CoA carboxylase, biotin carboxylase subunit: pycA (LSA_11930); acetyl-CoA carboxylase carboxyl transferase subunit alpha: accA (LSA_11910); acetyl-CoA carboxylase carboxyl transferase subunit beta: accD (LSA_11920); acetyl-CoA carboxylase biotin carboxyl carrier protein: LSA_11950.
2. Malonyl-CoA <=> Malonyl-[acyl-carrier protein]. Malonyl-CoA + Acyl-carrier protein <=> CoA + Malonyl-[acyl-carrier protein] (R01626, EC 2.3.1.39). Catalysed by [acyl-carrier-protein] S-malonyltransferase: LSA_11980.
3. From the substrate of step 1: Acetyl-CoA <=> Acetyl-[acyl-carrier protein]. Reaction R01624. No gene is listed for this step.
4. Acetyl-[acyl-carrier protein] + Malonyl-[acyl-carrier protein] <=> Acetoacetyl-[acp]. Reaction R04355 (fabF), as in step 1 of module M00083.
  Alternative to steps 3-4: Acetyl-CoA + Malonyl-[acyl-carrier protein] <=> Acetoacetyl-[acp]. Acetyl-CoA + Malonyl-[acyl-carrier protein] <=> Acetoacetyl-[acp] + CoA + CO2 (R10707, EC 2.3.1.180). Catalysed by 3-oxoacyl-[acyl-carrier-protein] synthase III: fabH (LSA_12000).

C10-C20 isoprenoid biosynthesis, bacteria (module M00364, complete in this genome):
1. Dimethylallyl diphosphate + Isopentenyl diphosphate <=> Geranyl diphosphate. Dimethylallyl diphosphate + Isopentenyl diphosphate <=> Diphosphate + Geranyl diphosphate (R01658, EC 2.5.1.1). Catalysed by geranylgeranyl diphosphate synthase, type II: ispA (LSA_06600).
2. Geranyl diphosphate + Isopentenyl diphosphate <=> trans,trans-Farnesyl diphosphate. Geranyl diphosphate + Isopentenyl diphosphate <=> Diphosphate + trans,trans-Farnesyl diphosphate (R02003, EC 2.5.1.10). Catalysed by geranylgeranyl diphosphate synthase, type II: ispA.
3. trans,trans-Farnesyl diphosphate + Isopentenyl diphosphate <=> Geranylgeranyl diphosphate. trans,trans-Farnesyl diphosphate + Isopentenyl diphosphate <=> Diphosphate + Geranylgeranyl diphosphate (R02061, EC 2.5.1.29). Catalysed by geranylgeranyl diphosphate synthase, type II: ispA.

UDP-Glc biosynthesis, Glc => UDP-Glc (module M00549, complete in this genome):
1. alpha-D-Glucose <=> alpha-D-Glucose 6-phosphate. ATP + alpha-D-Glucose <=> ADP + alpha-D-Glucose 6-phosphate (R01786, EC 2.7.1.2). Catalysed by glucokinase: glcK (LSA_06460).
2. alpha-D-Glucose 6-phosphate <=> D-Glucose 1-phosphate. D-Glucose 1-phosphate <=> alpha-D-Glucose 6-phosphate (R00959, EC 5.4.2.2). Catalysed by phosphoglucomutase: pgcA (LSA_12330).
3. D-Glucose 1-phosphate <=> UDP-glucose. UTP + D-Glucose 1-phosphate <=> Diphosphate + UDP-glucose (R00289, EC 2.7.7.9). Catalysed by UTP--glucose-1-phosphate uridylyltransferase: cap4C (LSA_05150), cap4C (LSA_12760).

Phosphate acetyltransferase-acetate kinase pathway, acetyl-CoA => acetate (module M00579, complete in this genome):
1. Acetyl-CoA <=> Acetyl phosphate. Acetyl-CoA + Orthophosphate <=> CoA + Acetyl phosphate (R00230, EC 2.3.1.8). Catalysed by phosphate acetyltransferase: pta (LSA_05370).
2. Acetyl phosphate <=> Acetate. ATP + Acetate <=> ADP + Acetyl phosphate (R00315, EC 2.7.2.1). Catalysed by acetate kinase: ackA (LSA_08790).

UDP-Galf biosynthesis, UDP-Glc => UDP-Galf (module M01004, complete in this genome):
1. UDP-glucose <=> UDP-alpha-D-galactose (R00291, EC 5.1.3.2). Catalysed by UDP-glucose 4-epimerase: galE (LSA_12320).
2. UDP-alpha-D-galactose <=> UDP-alpha-D-galactofuranose (R00505, EC 5.4.99.9). Catalysed by UDP-galactopyranose mutase: glf (LSA_12560), glf (LSA_12620).

Pentose phosphate pathway (Pentose phosphate cycle) (module M00004, partly present):
1. beta-D-Glucose 6-phosphate <=> D-Glucono-1,5-lactone 6-phosphate. Reaction R02736 (zwf), as in step 1 of module M00006. Alternatively: Reaction R10907 (zwf), as in step 1 of module M00006.
2. D-Glucono-1,5-lactone 6-phosphate <=> 6-Phospho-D-gluconate. Reaction R02035 (LSA_05510), as in step 2 of module M00006.
3. 6-Phospho-D-gluconate <=> D-Ribulose 5-phosphate. Reaction R01528 (gnd), as in step 3 of module M00006. Alternatively: Reaction R10221 (gnd), as in step 3 of module M00006.
4. D-Ribulose 5-phosphate <=> D-Xylulose 5-phosphate (R01529, EC 5.1.3.1). Catalysed by ribulose-phosphate 3-epimerase: rpe (LSA_06700).
5. From the product of step 3: D-Ribulose 5-phosphate <=> D-Ribose 5-phosphate. D-Ribose 5-phosphate <=> D-Ribulose 5-phosphate (R01056, EC 5.3.1.6). Catalysed by ribose 5-phosphate isomerase A: rpiA (LSA_04470).
6. D-Ribose 5-phosphate + D-Xylulose 5-phosphate <=> Sedoheptulose 7-phosphate + D-Glyceraldehyde 3-phosphate. Reaction R01641. No gene is listed for this step.
7. Sedoheptulose 7-phosphate + D-Glyceraldehyde 3-phosphate <=> D-Erythrose 4-phosphate + D-Fructose 6-phosphate. Reaction R08575. No gene is listed for this step.
8. D-Erythrose 4-phosphate + D-Xylulose 5-phosphate <=> D-Fructose 6-phosphate + D-Glyceraldehyde 3-phosphate. Reaction R01067. No gene is listed for this step.
9. D-Fructose 6-phosphate <=> alpha-D-Glucose 6-phosphate. alpha-D-Glucose 6-phosphate <=> D-Fructose 6-phosphate (R13199, EC 5.3.1.9). Catalysed by glucose-6-phosphate isomerase: pgi (LSA_05790).
10. alpha-D-Glucose 6-phosphate <=> beta-D-Glucose 6-phosphate (R02739, EC 5.3.1.9). Catalysed by glucose-6-phosphate isomerase: pgi.

Pimeloyl-ACP biosynthesis, BioC-BioH pathway, malonyl-ACP => pimeloyl-ACP (module M00572, partly present):
1. Malonyl-[acyl-carrier protein] <=> Malonyl-[acp] methyl ester. Reaction R09543. No gene is listed for this step.
2. Malonyl-[acp] methyl ester <=> 3-Ketoglutaryl-[acp] methyl ester. Malonyl-[acp] methyl ester + Malonyl-[acyl-carrier protein] <=> 3-Ketoglutaryl-[acp] methyl ester + CO2 + Acyl-carrier protein (R10115, EC 2.3.1.179). Catalysed by 3-oxoacyl-[acyl-carrier-protein] synthase II: fabF.
3. 3-Ketoglutaryl-[acp] methyl ester <=> 3-Hydroxyglutaryl-[acp] methyl ester. 3-Ketoglutaryl-[acp] methyl ester + NADPH + H+ <=> 3-Hydroxyglutaryl-[acp] methyl ester + NADP+ (R10116, EC 1.1.1.100). Catalysed by 3-oxoacyl-[acyl-carrier protein] reductase: clkR27.
4. 3-Hydroxyglutaryl-[acp] methyl ester <=> Enoylglutaryl-[acp] methyl ester. 3-Hydroxyglutaryl-[acp] methyl ester <=> Enoylglutaryl-[acp] methyl ester + H2O (R10117, EC 4.2.1.59). Catalysed by 3-hydroxyacyl-[acyl-carrier-protein] dehydratase: fabZ.
5. Enoylglutaryl-[acp] methyl ester <=> Glutaryl-[acp] methyl ester. Enoylglutaryl-[acp] methyl ester + NADPH + H+ <=> Glutaryl-[acp] methyl ester + NADP+ (R10118, EC 1.3.1.10). Catalysed by enoyl-[acyl-carrier protein] reductase I: fabI.
6. Glutaryl-[acp] methyl ester <=> 3-Ketopimeloyl-[acp] methyl ester. Glutaryl-[acp] methyl ester + Malonyl-[acyl-carrier protein] <=> 3-Ketopimeloyl-[acp] methyl ester + CO2 + Acyl-carrier protein (R10119, EC 2.3.1.179). Catalysed by 3-oxoacyl-[acyl-carrier-protein] synthase II: fabF.
7. 3-Ketopimeloyl-[acp] methyl ester <=> 3-Hydroxypimeloyl-[acp] methyl ester. 3-Ketopimeloyl-[acp] methyl ester + NADPH + H+ <=> 3-Hydroxypimeloyl-[acp] methyl ester + NADP+ (R10120, EC 1.1.1.100). Catalysed by 3-oxoacyl-[acyl-carrier protein] reductase: clkR27.
8. 3-Hydroxypimeloyl-[acp] methyl ester <=> Enoylpimeloyl-[acp] methyl ester. 3-Hydroxypimeloyl-[acp] methyl ester <=> Enoylpimeloyl-[acp] methyl ester + H2O (R10121, EC 4.2.1.59). Catalysed by 3-hydroxyacyl-[acyl-carrier-protein] dehydratase: fabZ.
9. Enoylpimeloyl-[acp] methyl ester <=> Pimeloyl-[acyl-carrier protein] methyl ester. Enoylpimeloyl-[acp] methyl ester + NADPH + H+ <=> Pimeloyl-[acyl-carrier protein] methyl ester + NADP+ (R10122, EC 1.3.1.10). Catalysed by enoyl-[acyl-carrier protein] reductase I: fabI.
10. Pimeloyl-[acyl-carrier protein] methyl ester <=> Pimeloyl-[acyl-carrier protein]. Reaction R09725. No gene is listed for this step.

C5 isoprenoid biosynthesis, mevalonate pathway (module M00095, partly present):
1. Acetyl-CoA <=> Acetoacetyl-CoA. 2 Acetyl-CoA <=> CoA + Acetoacetyl-CoA (R00238, EC 2.3.1.9). Catalysed by acetyl-CoA C-acetyltransferase: atoB (LSA_01210).
2. Acetoacetyl-CoA + Acetyl-CoA <=> (S)-3-Hydroxy-3-methylglutaryl-CoA. (S)-3-Hydroxy-3-methylglutaryl-CoA + CoA <=> Acetyl-CoA + H2O + Acetoacetyl-CoA (R01978, EC 2.3.3.10). Catalysed by hydroxymethylglutaryl-CoA synthase: LSA_08570.
3. (S)-3-Hydroxy-3-methylglutaryl-CoA <=> (R)-Mevalonate. Reaction R02082. No gene is listed for this step.
4. (R)-Mevalonate <=> (R)-5-Phosphomevalonate. ATP + (R)-Mevalonate <=> ADP + (R)-5-Phosphomevalonate (R02245, EC 2.7.1.36). Catalysed by mevalonate kinase: LSA_06990.
